One subsystem of AGORA2 Acinetobacter baumannii ABNIH25, a genome-scale metabolic model of Acinetobacter baumannii ABNIH25, version 2.01: 18 reactions and 25 genes.

- D-Erythrose 4-phosphate + Water + Phosphoenolpyruvate -> 2-Dehydro-3-deoxy-D-arabino-heptonate 7-phosphate + hydrogenphosphate in the cytosol. 3-deoxy-D-arabino-heptulosonate 7-phosphate synthetase (EC 4.1.2.15), encoded by unknown genes and (ABNIH25_RS21490 or ABNIH25_RS32930).
- 2-Dehydro-3-deoxy-D-arabino-heptonate 7-phosphate -> 3-Dehydroquinate + hydrogenphosphate in the cytosol. 3-dehydroquinate synthase (EC 4.2.3.4), encoded by ABNIH25_RS25205.
- 3-Dehydroquinate -> 3-Dehydroshikimate + Water in the cytosol. 3-dehydroquinate dehydratase, irreversible (EC 4.2.1.10), encoded by ABNIH25_RS21370 or ABNIH25_RS22055.
- 3-Dehydroshikimate -> Protocatechuate + Water in the cytosol. 3-Dehydroshikimate hydro-lyase (EC 4.2.1.118), encoded by ABNIH25_RS21365.
- 3-Dehydroshikimate + proton + Nicotinamide adenine dinucleotide phosphate - reduced <-> Nicotinamide adenine dinucleotide phosphate + Shikimate in the cytosol. shikimate dehydrogenase (EC 1.1.1.25), encoded by ABNIH25_RS24830.
- ATP + Shikimate -> ADP + proton + Shikimate 5-phosphate in the cytosol. shikimate kinase (EC 2.7.1.71), encoded by 1224165.3.1093_1.peg.
- Phosphoenolpyruvate + Shikimate 5-phosphate <-> 5-O-(1-Carboxyvinyl)-3-phosphoshikimate + hydrogenphosphate in the cytosol. 3-phosphoshikimate 1-carboxyvinyltransferase (EC 2.5.1.19), encoded by 1224165.3.730_23_6.peg.
- 5-O-(1-Carboxyvinyl)-3-phosphoshikimate -> chorismate + hydrogenphosphate in the cytosol. chorismate synthase (EC 4.2.3.5), encoded by 1224165.3.34_9.peg.
- chorismate -> Prephenate in the cytosol. chorismate mutase (EC 5.4.99.5), encoded by 1224165.3.731_10_13.peg.
- L-Arogenate + Oxaloacetate <-> L-aspartate + Prephenate in the cytosol. L-arogenate:2-oxoglutarate aminotransferase (EC 2.6.1.57), encoded by 1224165.3.2058_16.peg or 1224165.3.2612_21.peg or 1224165.3.2674_20.peg or 1224165.3.2966_21.peg or 1224165.3.2981_21.peg or 1224165.3.423_21.peg or 1224165.3.750_21.peg or 1224165.3.820_21.peg or 1224165.3.889_21.peg.
- proton + Prephenate -> Carbon dioxide + Water + keto-phenylpyruvate in the cytosol. prephenate dehydratase (EC 4.2.1.51), encoded by 1224165.3.731_10_13.peg.
- 2-Oxoglutarate + L-phenylalanine <-> L-glutamate + keto-phenylpyruvate in the cytosol. Phenylalanine Transaminase (EC 2.6.1.1, 2.6.1.42, 2.6.1.5, 2.6.1.57, 2.6.1.58, 2.6.1.9), encoded by 1224165.3.2058_16.peg or 1224165.3.2612_21.peg or 1224165.3.2674_20.peg or 1224165.3.2966_21.peg or 1224165.3.2981_21.peg or 1224165.3.423_21.peg or 1224165.3.750_21.peg or 1224165.3.820_21.peg or 1224165.3.889_21.peg.
- O2 + keto-phenylpyruvate -> 2-Hydroxyphenylacetate + Carbon dioxide in the cytosol. Phenylpyruvate:Oxygen Oxidoreductase (Hydroxylating, Decarboxylating) (EC 1.13.11.27), encoded by ABNIH25_RS24125.
- Pyrroloquinoline-quinone + Quinate -> 3-Dehydroquinate + Reduced pyrroloquinoline-quinone in the cytosol. Quinate:pyrroloquinoline-quinone 5-oxidoreductase (EC 1.1.99.25), encoded by ABNIH25_RS21355 or ABNIH25_RS27625.
- Water + Nicotinamide adenine dinucleotide + phenylacetaldehyde -> 2 proton + Nicotinamide adenine dinucleotide - reduced + phenylacetate in the cytosol. Phenylacetaldehyde:NAD+ Oxidoreductase Phenylalanine Metabolism Styrene Degradation (EC 1.2.1.5), encoded by ABNIH25_RS21235.
- ATP + Coenzyme A + phenylacetate -> AMP + phenylacetyl-CoA(4-) + Diphosphate in the cytosol. Phenylacetate Coenzyme A Ligase (EC 6.2.1.30), encoded by ABNIH25_RS34790.
- Water + O2 + phenylacetyl-CoA(4-) -> cis-dihydrodiol derivative of phenylacetyl-CoA in the cytosol. predicted multicomponent oxygenase/reductase subunit for phenylacetic acid degradation (EC 1.14.13.149), no gene assigned.
- Coenzyme A + cis-dihydrodiol derivative of phenylacetyl-CoA + Water -> Acetyl-CoA + 3-hydroxyadipyl-CoA in the cytosol. Beta-ketoadipyl-CoA thiolase (EC 2.3.1.16), no gene assigned.

Subsystem: Phenylalanine metabolism